SRR9206423.asm1 (Gibbons-Lab/2021_microbiome_course_data): Fatty Acid Metabolism
Organism: an organism or community that the file does not name
59 reactions and 12 genes.
The model file names no subsystems; reactions are grouped by the subsystem or pathway that their identifiers have in BiGG, VMH, KEGG or MetaCyc, so a group may be only a fragment of its pathway.

- H2O + Nona 2 enoyl CoA ⇌ 3 Hydroxynonanoyl CoA in the cytosol. 3 hydroxyacyl CoA dehydratase  3 hydroxynonanoyl CoA, encoded by k141_122_22.
- 3 Hydroxynonanoyl CoA + Nicotinamide adenine dinucleotide → 3 Oxononanoyl CoA + H+ + Nicotinamide adenine dinucleotide - reduced in the cytosol. 3 hydroxyacyl CoA dehydrogenase  3 oxononaryl CoA, encoded by k141_33_67.
- 6 acetylthiohex 2 enoyl CoA + H2O ⇌ 3 Hydroxy 6 acetylthiohexanoyl CoA in the cytosol. 3 hydroxyacyl CoA dehydratase  3 hydroxy 6 acetylthiohexanoyl CoA, encoded by k141_122_22.
- 3 Hydroxy 6 acetylthiohexanoyl CoA + Nicotinamide adenine dinucleotide → 3 Oxo 6 acetylthiohexanoyl CoA + H+ + Nicotinamide adenine dinucleotide - reduced in the cytosol. 3 hydroxyacyl CoA dehydrogenase  3 oxo 6acetylthiohexanoyl CoA, encoded by k141_33_67.
- 3 hydroxy 11Z octadecenyl CoA ⇌ H2O + Trans cis octadeca 2 11 dienoyl CoA in the cytosol. 3 hydroxyacyl CoA dehydratase  3 hydroxy  11Z  octadecenyl CoA, encoded by k141_122_22.
- Flavin adenine dinucleotide oxidized + Vaccenyl coenzyme A ⇌ Flavin adenine dinucleotide reduced + Trans cis octadeca 2 11 dienoyl CoA in the cytosol. Acyl CoA dehydrogenase  vaccenyl CoA, no gene assigned.
- S 3 hydroxy 7Z tetradecenyl CoA ⇌ H2O + Trans cis tetradeca 2 7 dienoyl CoA in the cytosol. 3 hydroxyacyl CoA dehydratase  3 hydroxy  7Z  tetradecenyl CoA, encoded by k141_122_22.
- S 3 hydroxy 5Z dodedecenyl CoA ⇌ Trans cis dodedeca 2 5 dienoyl CoA + H2O in the cytosol. 3 hydroxyacyl CoA dehydratase  3 hydroxy  5Z  dodedecenyl CoA, encoded by k141_122_22.
- 3-hydroxy-(5Z)-dodecenoyl-CoA ⇌ H2O + Trans cis tetradeca 2 5 dienoyl CoA in the cytosol. 3 hydroxyacyl CoA dehydratase  3 hydroxy  5Z  tetradecenyl CoA, encoded by k141_122_22.
- S 3 hydroxy 5Z 8Z tetradecedienyl CoA ⇌ H2O + Trans cis cis tetradec 2 5 8 trienoyl CoA in the cytosol. 3 hydroxyacyl CoA dehydratase  3 hydroxy  5Z 8Z  tetradec dienyl CoA, encoded by k141_122_22.
- S 3 hydroxy 6Z dodedecenyl CoA ⇌ Trans cis dodedec 2 6 dienoyl CoA + H2O in the cytosol. 3 hydroxyacyl CoA dehydratase  3 hydroxy  6Z  dodedecenyl CoA, encoded by k141_122_22.
- 3 Hydroxy 4Z decenoyl CoA ⇌ 2 trans 4 cis decadienoyl CoA + H2O in the cytosol. 3 hydroxyacyl CoA dehydratase  3 hydroxy  4Z  decenyl CoA, encoded by k141_122_22.
- H2O + Linoleic coenzyme A → Coenzyme A + H+ + Linoleic acid (all cis C18:2) n-6 in the cytosol. Linoleoyl-CoA hydrolase (18:2(9Z,12Z)) (EC 3.1.2.2), no gene assigned.
- ATP + Coenzyme A + Tetradecenoate (n-C14:1) → AMP + Diphosphate + Tetradecenoyl-CoA (n-C14:1CoA) in the cytosol. Fatty acid  CoA ligase  tetradecenoate (EC 6.2.1.3), encoded by k141_129_23 or k141_129_53 or k141_96_48 or k141_98_50.
- ATP [cytosol] + Coenzyme A [cytosol] + H+ [periplasm] + Vaccenic acid [periplasm] → AMP [cytosol] + H+ [cytosol] + Diphosphate [cytosol] + Vaccenyl coenzyme A [cytosol]. Fatty acid CoA ligase  octadecenoate transport via vectoral Co A coupling, encoded by k141_118_76 or k141_129_23.
- H2O + Vaccenyl coenzyme A → Coenzyme A + H+ + Vaccenic acid in the cytosol. Palmitoyl Coenzyme A Hydrolase, no gene assigned.
- ATP + Coenzyme A + Hexanoate (n-C6:0) → AMP + Hexanoyl-CoA (n-C6:0CoA) + Diphosphate in the cytosol. Fatty acid  CoA ligase  hexanoate, encoded by k141_129_23.
- ATP [cytosol] + Coenzyme A [cytosol] + H+ [periplasm] + Heptanoate [periplasm] → AMP [cytosol] + H+ [cytosol] + Heptanoyl-COA [cytosol] + Diphosphate [cytosol]. Fatty acid  CoA ligase  heptanoate transport via vectoral Co A coupling, encoded by k141_118_76 or k141_129_23.
- Flavin adenine dinucleotide oxidized + Heptanoyl-COA + 2 H+ ⇌ Flavin adenine dinucleotide reduced + Hep 2 enoyl CoA in the cytosol. Acyl CoA dehydrogenase  heptanoyl CoA, no gene assigned.
- H2O + Hep 2 enoyl CoA ⇌ 3 Hydroxyheptanoyl CoA in the cytosol. 3 hydroxyacyl CoA dehydratase  3 hydroxyheptanoyl CoA, encoded by k141_122_22.
- 3 Hydroxyheptanoyl CoA + Nicotinamide adenine dinucleotide → 3 oxoheptanoyl CoA + H+ + Nicotinamide adenine dinucleotide - reduced in the cytosol. 3 hydroxyacyl CoA dehydrogenase   3 oxoheptaryl CoA, encoded by k141_33_67.
- 3 oxoheptanoyl CoA + Coenzyme A → Acetyl-CoA + Pentanoyl-CoA in the cytosol. Acetyl CoA C acyltransferase  3 oxoheptaryl CoA, no gene assigned.
- Acetyl-CoA + 8 H+ + 3 Malonyl CoA + 6 Nicotinamide adenine dinucleotide phosphate - reduced → 3 CO2 + 4 Coenzyme A + 2 H2O + 6 Nicotinamide adenine dinucleotide phosphate + Octanoate (n-C8:0) in the cytosol. Fatty acid synthase  n C80   lumped reaction (EC 2.3.1.85), encoded by k141_118_93.
- 3 H+ + Malonyl CoA + 2 Nicotinamide adenine dinucleotide phosphate - reduced + Octanoate (n-C8:0) → CO2 + Coenzyme A + Decanoate (n-C10:0) + H2O + 2 Nicotinamide adenine dinucleotide phosphate in the cytosol. Fatty acid synthase  n C100 (EC 2.3.1.85), encoded by k141_118_93.
- Decanoate (n-C10:0) + 3 H+ + Malonyl CoA + 2 Nicotinamide adenine dinucleotide phosphate - reduced → CO2 + Coenzyme A + Dodecanoate (n-C12:0) + H2O + 2 Nicotinamide adenine dinucleotide phosphate in the cytosol. Fatty acid synthase  n C120 (EC 2.3.1.85), encoded by k141_118_93.
- Dodecanoate (n-C12:0) + 3 H+ + Malonyl CoA + 2 Nicotinamide adenine dinucleotide phosphate - reduced → CO2 + Coenzyme A + H2O + 2 Nicotinamide adenine dinucleotide phosphate + Tetradecanoate (n-C14:0) in the cytosol. Fatty acid synthase  n C140 (EC 2.3.1.85), encoded by k141_118_93 or k141_52_118.
- 3 H+ + Malonyl CoA + 2 Nicotinamide adenine dinucleotide phosphate - reduced + Tetradecanoate (n-C14:0) → CO2 + Coenzyme A + H2O + Hexadecanoate (n-C16:0) + 2 Nicotinamide adenine dinucleotide phosphate in the cytosol. Fatty acid synthase  n C160 (EC 2.3.1.85), encoded by k141_118_93.
- 3 H+ + Hexadecanoate (n-C16:0) + Malonyl CoA + 2 Nicotinamide adenine dinucleotide phosphate - reduced → CO2 + Coenzyme A + H2O + 2 Nicotinamide adenine dinucleotide phosphate + Octadecanoate (n-C18:0) in the cytosol. Fatty acid synthase  n C180 (EC 2.3.1.85), encoded by k141_118_93.
- ATP + 9 Coenzyme A + 8 Flavin adenine dinucleotide oxidized + 8 H2O + 8 Nicotinamide adenine dinucleotide + Octadecanoate (n-C18:0) → 9 Acetyl-CoA + AMP + 8 Flavin adenine dinucleotide reduced + 8 H+ + 8 Nicotinamide adenine dinucleotide - reduced + Diphosphate in the cytosol. Fatty acid oxidation (octadecanoate), no gene assigned.
- 4 H+ + Hexadecanoate (n-C16:0) + Malonyl CoA + 3 Nicotinamide adenine dinucleotide phosphate - reduced + O2 → CO2 + Coenzyme A + 3 H2O + 3 Nicotinamide adenine dinucleotide phosphate + Octadecenoate (n-C18:1) in the cytosol. Fatty acid synthase  n C181, encoded by k141_118_93.
- 4 H+ + Malonyl CoA + 3 Nicotinamide adenine dinucleotide phosphate - reduced + O2 + Tetradecanoate (n-C14:0) → CO2 + Coenzyme A + 3 H2O + Hexadecenoate (n-C16:1) + 3 Nicotinamide adenine dinucleotide phosphate in the cytosol. Fatty acid synthase  n C161, encoded by k141_118_93.
- ATP + Coenzyme A + Dodecanoate (n-C12:0) → AMP + Dodecanoyl-CoA (n-C12:0CoA) + Diphosphate in the cytosol. Long-Chain-Fatty-Acid Coenzyme A Ligase, encoded by k141_129_23 or k141_129_53 or k141_96_48 or k141_98_50.
- H2O + Pentanoyl-CoA → Coenzyme A + H+ + Pentanoate in the cytosol. Fatty acid CoA thioesterase  pentanoate, no gene assigned.
- ATP + Coenzyme A + Pentanoate → AMP + Diphosphate + Pentanoyl-CoA in the cytosol. Fatty acid  CoA ligase  pentanoate, encoded by k141_129_23.
- H2O + Heptanoyl-COA → Coenzyme A + H+ + Heptanoate in the cytosol. Fatty acid CoA thioesterase  heptanoate, no gene assigned.
- ATP + Coenzyme A + Heptanoate → AMP + Heptanoyl-COA + Diphosphate in the cytosol. Acyl-CoA synthetase (7:0), encoded by k141_129_23 or k141_98_50.
- ATP [cytosol] + Coenzyme A [cytosol] + H+ [periplasm] + 10 Phenyldecanoic acid [periplasm] → AMP [cytosol] + H+ [cytosol] + Phenyl Decanoyl CoA Phe C100CoA [cytosol] + Diphosphate [cytosol]. Fatty acid  CoA ligase  Phenyl decanoate transport via vectoral Co A coupling, encoded by k141_118_76 or k141_129_23.
- Flavin adenine dinucleotide oxidized + Phenyl Decanoyl CoA Phe C100CoA + 2 H+ ⇌ Flavin adenine dinucleotide reduced + Phenyl deca 2 enoyl CoA in the cytosol. Acyl CoA dehydrogenase  Phenyldecanoyl CoA, encoded by k141_66_3.
- ATP [cytosol] + Coenzyme A [cytosol] + H+ [periplasm] + 5 phenylvaleric acid [periplasm] → AMP [cytosol] + H+ [cytosol] + Diphosphate [cytosol] + Phenyl Pentanoyl CoA Phe C50CoA [cytosol]. Fatty acid  CoA ligase  Phenyl pentanoate transport via vectoral Co A coupling, encoded by k141_118_76 or k141_129_23.
- Flavin adenine dinucleotide oxidized + Phenyl Pentanoyl CoA Phe C50CoA + 2 H+ ⇌ Flavin adenine dinucleotide reduced + Phenyl pent 2 enoyl CoA in the cytosol. Acyl CoA dehydrogenase  Phenylpentanoyl CoA, encoded by k141_66_3.
- ATP [cytosol] + Coenzyme A [cytosol] + H+ [periplasm] + 6 Phenylhexanoic acid [periplasm] → AMP [cytosol] + H+ [cytosol] + Phenyl Hexanoyl CoA Phe C160CoA [cytosol] + Diphosphate [cytosol]. Fatty acid  CoA ligase  Phenyl hexanoate transport via vectoral Co A coupling, encoded by k141_118_76 or k141_129_23.
- Flavin adenine dinucleotide oxidized + Phenyl Hexanoyl CoA Phe C160CoA + 2 H+ ⇌ Flavin adenine dinucleotide reduced + Phenyl hexa 2 enoyl CoA in the cytosol. Acyl CoA dehydrogenase  Phenylhexanoyl CoA, encoded by k141_66_3.
- ATP [cytosol] + Coenzyme A [cytosol] + H+ [periplasm] + 7 Phenylheptanoic acid [periplasm] → AMP [cytosol] + H+ [cytosol] + Phenyl Heptanoyl CoA Phe C70CoA [cytosol] + Diphosphate [cytosol]. Fatty acid  CoA ligase  Phenyl heptanoate transport via vectoral Co A coupling, encoded by k141_118_76 or k141_129_23.
- Flavin adenine dinucleotide oxidized + Phenyl Heptanoyl CoA Phe C70CoA + 2 H+ ⇌ Flavin adenine dinucleotide reduced + Phenyl hepta 2 enoyl CoA in the cytosol. Acyl CoA dehydrogenase  Phenylheptanoyl CoA, encoded by k141_66_3.
- ATP [cytosol] + Coenzyme A [cytosol] + H+ [periplasm] + 8 Phenyloctanoic acid [periplasm] → AMP [cytosol] + H+ [cytosol] + Phenyl Octanoyl CoA Phe C80CoA [cytosol] + Diphosphate [cytosol]. Fatty acid  CoA ligase  Phenyl octanoate transport via vectoral Co A coupling, encoded by k141_118_76 or k141_129_23.
- Flavin adenine dinucleotide oxidized + Phenyl Octanoyl CoA Phe C80CoA + 2 H+ ⇌ Flavin adenine dinucleotide reduced + Phenyl octa 2 enoyl CoA in the cytosol. Acyl CoA dehydrogenase  Phenyloctanoyl CoA, encoded by k141_66_3.
- ATP [cytosol] + Coenzyme A [cytosol] + H+ [periplasm] + 9 Phenylnonanoic acid [periplasm] → AMP [cytosol] + H+ [cytosol] + Phenyl nonanoyl CoA Phe C90CoA [cytosol] + Diphosphate [cytosol]. Fatty acid  CoA ligase  Phenyl nonanoate transport via vectoral Co A coupling, encoded by k141_118_76 or k141_129_23.
- Flavin adenine dinucleotide oxidized + Phenyl nonanoyl CoA Phe C90CoA + 2 H+ ⇌ Flavin adenine dinucleotide reduced + Phenyl nona 2 enoyl CoA in the cytosol. Acyl CoA dehydrogenase  Phenylnonanoyl CoA, encoded by k141_66_3.
- 3 hydroxy 11Z octadecenyl CoA + Nicotinamide adenine dinucleotide → 3 oxo 11Z octadecenyl CoA + H+ + Nicotinamide adenine dinucleotide - reduced in the cytosol. 3 hydroxyacyl CoA dehydrogenase  3 oxo  11Z  octadecenyl CoA, encoded by k141_33_67.
- 3 oxo 11Z octadecenyl CoA + Coenzyme A → Acetyl-CoA + Hexadecenoyl-CoA (n-C16:1CoA) in the cytosol. Acetyl CoA C acyltransferase  cis hexadec 9 enoyl CoA, no gene assigned.
- S 3 hydroxy 7Z tetradecenyl CoA + Nicotinamide adenine dinucleotide → 3 oxo 7Z tetradecenyl CoA + H+ + Nicotinamide adenine dinucleotide - reduced in the cytosol. 3 hydroxyacyl CoA dehydrogenase  3 oxo  7Z  tetradecenyl CoA, encoded by k141_33_67.
- S 3 hydroxy 5Z dodedecenyl CoA + Nicotinamide adenine dinucleotide → 3 oxo 5Z dodedecenyl CoA + H+ + Nicotinamide adenine dinucleotide - reduced in the cytosol. 3 hydroxyacyl CoA dehydrogenase  3 oxo  5Z  dodedecenyl CoA, encoded by k141_33_67.
- 3-hydroxy-(5Z)-dodecenoyl-CoA + Nicotinamide adenine dinucleotide → 3 oxo 5Z tetradecenyl CoA + H+ + Nicotinamide adenine dinucleotide - reduced in the cytosol. 3 hydroxyacyl CoA dehydrogenase  3 oxo  5Z  tetradecenyl CoA, encoded by k141_33_67.
- S 3 hydroxy 5Z 8Z tetradecedienyl CoA + Nicotinamide adenine dinucleotide → 3 oxo 5Z 8Z tetradec dienyl CoA + H+ + Nicotinamide adenine dinucleotide - reduced in the cytosol. 3 hydroxyacyl CoA dehydrogenase  3 oxo  5Z 8Z  tetradec dienyl CoA, encoded by k141_33_67.
- S 3 hydroxy 6Z dodedecenyl CoA + Nicotinamide adenine dinucleotide → 3 oxo 6Z dodedecenyl CoA + H+ + Nicotinamide adenine dinucleotide - reduced in the cytosol. 3 hydroxyacyl CoA dehydrogenase  3 oxo  6Z  dodedecenyl CoA, encoded by k141_33_67.
- 3 Hydroxy 4Z decenoyl CoA + Nicotinamide adenine dinucleotide → 3 oxo 4Z decenoyl CoA + H+ + Nicotinamide adenine dinucleotide - reduced in the cytosol. 3 hydroxyacyl CoA dehydrogenase  3 oxo  4Z  decenyl CoA, encoded by k141_33_67.
- H+ + Malonyl CoA → Acetyl-CoA + CO2 in the cytosol. Malonyl-CoA Decarboxylase cytoplasmic (EC 4.1.1.9), encoded by k141_43_60 and k141_89_27.
- H2O + Nonanoyl CoA → Coenzyme A + H+ + Nonanoate in the cytosol. Fatty acid CoA thioesterase  nonanoate, no gene assigned.
- ATP + Coenzyme A + Nonanoate → AMP + Nonanoyl CoA + Diphosphate in the cytosol. Fatty acid  CoA ligase  nonanoic acid, encoded by k141_129_23.